MetaCyc:ornithine-citrulline shuttle in Arabidopsis thaliana
Subsystem of Model Exported from COBRA Toolbox (emilpaulitz/PCM), a genome-scale metabolic model of Arabidopsis thaliana. It holds 9 reactions and 9 genes.

1. CBP synthase (CBPS_h), EC 6.3.5.5
   H2O, water + 2 Adenosine 5-triphosphate + Glutamine + Bicarbonate + 3.84034 prot_Q42601 + 1.39063 prot_Q9LVW7 -> 2 Adenosine 5-diphosphate + Orthophosphate + Glutamate + 2 H+, proton + Carbamoyl phosphate  (chloroplast)
   Genes: CARB [At1g29900] and CARA [At3g27740]

2. Gln synthetase (GlnS_h_EXP_1), EC 6.3.1.2
   Adenosine 5-triphosphate + Glutamate + Ammonia + 1.52218 prot_Q8GXW5 -> Adenosine 5-diphosphate + Orthophosphate + Glutamine + H+, proton  (chloroplast)
   Genes: GLN1;5 [At1g48470]

3. Gln synthetase (GlnS_h_EXP_2), EC 6.3.1.2
   Adenosine 5-triphosphate + Glutamate + Ammonia + 1.53392 prot_Q8LCE1 -> Adenosine 5-diphosphate + Orthophosphate + Glutamine + H+, proton  (chloroplast)
   Genes: GSR2 [At1g66200]

4. Gln synthetase (GlnS_h_EXP_3), EC 6.3.1.2
   Adenosine 5-triphosphate + Glutamate + Ammonia + 1.50998 prot_Q9LVI8 -> Adenosine 5-diphosphate + Orthophosphate + Glutamine + H+, proton  (chloroplast)
   Genes: GLN1.3 [At3g17820]

5. Gln synthetase (GlnS_h_EXP_4), EC 6.3.1.2
   Adenosine 5-triphosphate + Glutamate + Ammonia + 1.52531 prot_Q9FMD9 -> Adenosine 5-diphosphate + Orthophosphate + Glutamine + H+, proton  (chloroplast)
   Genes: GLN1;4 [At5g16570]

6. Gln synthetase (GlnS_h_EXP_5), EC 6.3.1.2
   Adenosine 5-triphosphate + Glutamate + Ammonia + 1.85489 prot_Q43127 -> Adenosine 5-diphosphate + Orthophosphate + Glutamine + H+, proton  (chloroplast)
   Genes: GS2 [At5g35630]

7. Gln synthetase (GlnS_h_EXP_6), EC 6.3.1.2
   Adenosine 5-triphosphate + Glutamate + Ammonia + 1.53032 prot_Q56WN1 -> Adenosine 5-diphosphate + Orthophosphate + Glutamine + H+, proton  (chloroplast)
   Genes: GSR 1 [At5g37600]

8. Carbamoyl-phosphate:L-ornithine carbamoyltransferase (R01398), EC 2.1.3.3
   L-Ornithine + Carbamoyl phosphate + 0.0151859 prot_O50039 -> Orthophosphate + L-Citrulline  (chloroplast)
   Genes: OTC [At1g75330]

9. Carbamoyl-phosphate:L-ornithine carbamoyltransferase (reversible) (R01398_REV), EC 2.1.3.3
   Orthophosphate + L-Citrulline + 0.126549 prot_O50039 -> L-Ornithine + Carbamoyl phosphate  (chloroplast)
   Genes: OTC [At1g75330]